A KEGG organism pathway
Organism: Thermosynechococcus sichuanensis (Prokaryotes > Bacteria > Cyanobacteriota > Thermosynechococcus)
Projected from a reference pathway through KEGG orthologs, so not all of it need apply to this organism.
Only part of this genome's gene assignments is listed here.

[Reaction sequence 1 (genes listed for only part of it)]
Step 1: D-Fructose 6-phosphate => D-Glucosamine 6-phosphate. L-Glutamine + D-Fructose 6-phosphate <=> L-Glutamate + D-Glucosamine 6-phosphate (R00768, EC 2.6.1.16). Catalysed by glutamine---fructose-6-phosphate transaminase (isomerizing): glmS (D3A95_02160).
Step 2: D-Glucosamine 6-phosphate => alpha-D-Glucosamine 1-phosphate. Reaction R02060.
Step 3: alpha-D-Glucosamine 1-phosphate => N-Acetyl-alpha-D-glucosamine 1-phosphate. Acetyl-CoA + alpha-D-Glucosamine 1-phosphate <=> CoA + N-Acetyl-alpha-D-glucosamine 1-phosphate (R05332, EC 2.3.1.157). Catalysed by bifunctional UDP-N-acetylglucosamine pyrophosphorylase / glucosamine-1-phosphate N-acetyltransferase: glmU (D3A95_09065).
Step 4: N-Acetyl-alpha-D-glucosamine 1-phosphate => UDP-N-acetyl-alpha-D-glucosamine. UTP + N-Acetyl-alpha-D-glucosamine 1-phosphate <=> Diphosphate + UDP-N-acetyl-alpha-D-glucosamine (R00416, EC 2.7.7.23). Catalysed by bifunctional UDP-N-acetylglucosamine pyrophosphorylase / glucosamine-1-phosphate N-acetyltransferase: glmU.
Step 5: UDP-N-acetyl-alpha-D-glucosamine => UDP-N-acetyl-3-(1-carboxyvinyl)-D-glucosamine. Phosphoenolpyruvate + UDP-N-acetyl-alpha-D-glucosamine <=> UDP-N-acetyl-3-(1-carboxyvinyl)-D-glucosamine + Orthophosphate (R00660, EC 2.5.1.7). Catalysed by UDP-N-acetylglucosamine 1-carboxyvinyltransferase: murA (D3A95_03565).
Step 6: UDP-N-acetyl-3-(1-carboxyvinyl)-D-glucosamine => UDP-N-acetylmuramate. UDP-N-acetylmuramate + NAD+ <=> UDP-N-acetyl-3-(1-carboxyvinyl)-D-glucosamine + NADH + H+ (R03191, EC 1.3.1.98). Catalysed by UDP-N-acetylmuramate dehydrogenase: murB (D3A95_01025). Alternatively: UDP-N-acetylmuramate + NADP+ <=> UDP-N-acetyl-3-(1-carboxyvinyl)-D-glucosamine + NADPH + H+ (R03192, EC 1.3.1.98). Catalysed by UDP-N-acetylmuramate dehydrogenase: murB.

[Reaction sequence 2]
Step 1: D-Glucose 1-phosphate => dTDP-glucose. dTTP + D-Glucose 1-phosphate <=> Diphosphate + dTDP-glucose (R02328, EC 2.7.7.24). Catalysed by glucose-1-phosphate thymidylyltransferase: rfbA (D3A95_06825).
Step 2: dTDP-glucose => dTDP-4-oxo-6-deoxy-D-glucose. dTDP-glucose <=> dTDP-4-oxo-6-deoxy-D-glucose + H2O (R06513, EC 4.2.1.46). Catalysed by dTDP-glucose 4,6-dehydratase: rfbB (D3A95_06830).
Step 3: dTDP-4-oxo-6-deoxy-D-glucose <=> dTDP-4-dehydro-beta-L-rhamnose (R06514, EC 5.1.3.13). Catalysed by dTDP-4-dehydrorhamnose 3,5-epimerase: rfbC (D3A95_06820).
Step 4: dTDP-4-dehydro-beta-L-rhamnose => dTDP-L-rhamnose. dTDP-L-rhamnose + NADP+ <=> dTDP-4-dehydro-beta-L-rhamnose + NADPH + H+ (R02777, EC 1.1.1.133). Catalysed by dTDP-4-dehydrorhamnose reductase: rfbD (D3A95_04390).

[Reaction sequence 3 (genes listed for only part of it)]
Step 1: alpha-D-Glucose => alpha-D-Glucose 6-phosphate. ATP + alpha-D-Glucose <=> ADP + alpha-D-Glucose 6-phosphate (R01786, EC 2.7.1.2). Catalysed by glucokinase: D3A95_11220; glucokinase: D3A95_08795.
Step 2: alpha-D-Glucose 6-phosphate => D-Glucose 1-phosphate. D-Glucose 1-phosphate <=> alpha-D-Glucose 6-phosphate (R00959, EC 5.4.2.2). Catalysed by phosphoglucomutase: D3A95_02950.
Step 3: D-Glucose 1-phosphate => UDP-glucose. Reaction R00289.

[Reaction sequence 4]
Step 1: GDP-mannose => GDP-4-dehydro-6-deoxy-D-mannose. GDP-mannose <=> GDP-4-dehydro-6-deoxy-D-mannose + H2O (R00888, EC 4.2.1.47). Catalysed by GDPmannose 4,6-dehydratase: gmd (D3A95_02035).
Step 2: GDP-4-dehydro-6-deoxy-D-mannose => GDP-L-fucose. GDP-L-fucose + NADP+ <=> GDP-4-dehydro-6-deoxy-D-mannose + NADPH + H+ (R05692, EC 1.1.1.271). Catalysed by GDP-L-fucose synthase: D3A95_02040.

[Reaction sequence 5 (genes listed for only part of it)]
Step 1: D-Fructose 6-phosphate <=> D-Mannose 6-phosphate. D-Mannose 6-phosphate <=> D-Fructose 6-phosphate (R00772, EC 5.3.1.8). Catalysed by mannose-1-phosphate guanylyltransferase / mannose-6-phosphate isomerase: D3A95_09460.
Step 2: D-Mannose 6-phosphate => D-Mannose 1-phosphate. Reaction R01818.
Step 3: D-Mannose 1-phosphate => GDP-mannose. GTP + D-Mannose 1-phosphate <=> Diphosphate + GDP-mannose (R00885, EC 2.7.7.13). Catalysed by mannose-1-phosphate guanylyltransferase / mannose-6-phosphate isomerase: D3A95_09460.

[Reaction sequence 6 (genes listed for only part of it)]
Step 1: UDP-N-acetyl-alpha-D-glucosamine => UDP-N-acetyl-2-amino-2-deoxy-D-glucuronate. UDP-N-acetyl-alpha-D-glucosamine + 2 NAD+ + H2O <=> UDP-N-acetyl-2-amino-2-deoxy-D-glucuronate + 2 NADH + 2 H+ (R00421, EC 1.1.1.136). Catalysed by UDP-N-acetyl-D-glucosamine/UDP-N-acetyl-D-galactosamine dehydrogenase: tviB (D3A95_12900).
Step 2: UDP-N-acetyl-2-amino-2-deoxy-D-glucuronate <=> UDP-N-acetyl-D-galactosaminuronic acid. Reaction R08706.
Step 3: From the substrate of step 1: UDP-N-acetyl-alpha-D-glucosamine <=> UDP-N-acetyl-D-galactosamine. Reaction R00418.
Step 4: UDP-N-acetyl-D-galactosamine => UDP-N-acetyl-D-galactosaminuronic acid. UDP-N-acetyl-D-galactosamine + 2 NAD+ + H2O <=> UDP-N-acetyl-D-galactosaminuronic acid + 2 NADH + 2 H+ (R06894, EC 1.1.1.-). Catalysed by UDP-N-acetyl-D-glucosamine/UDP-N-acetyl-D-galactosamine dehydrogenase: tviB.

[Further reactions]
- UDP-N-acetyl-alpha-D-glucosamine => UDP-2-acetamido-2,6-dideoxy-beta-L-arabino-hexos-4-ulose. UDP-N-acetyl-alpha-D-glucosamine <=> UDP-2-acetamido-2,6-dideoxy-beta-L-arabino-hexos-4-ulose + H2O (R09697, EC 4.2.1.115). Catalysed by UDP-N-acetylglucosamine 4,6-dehydratase: pseB (D3A95_04950).
- UDP-4-amino-4,6-dideoxy-N-acetyl-beta-L-altrosamine => UDP-2,4-bis(acetamido)-2,4,6-trideoxy-beta-L-altropyranose. UDP-4-amino-4,6-dideoxy-N-acetyl-beta-L-altrosamine + Acetyl-CoA <=> UDP-2,4-bis(acetamido)-2,4,6-trideoxy-beta-L-altropyranose + CoA (R09842, EC 2.3.1.202). Catalysed by UDP-4-amino-4,6-dideoxy-N-acetyl-beta-L-altrosamine N-acetyltransferase: pseH (D3A95_13210).
- D-glycero-beta-D-manno-Heptose 7-phosphate => D-glycero-beta-D-manno-Heptose 1,7-bisphosphate. ATP + D-glycero-beta-D-manno-Heptose 7-phosphate <=> ADP + D-glycero-beta-D-manno-Heptose 1,7-bisphosphate (R05646, EC 2.7.1.167). Catalysed by D-glycero-beta-D-manno-heptose-7-phosphate kinase: rfaE1 (D3A95_10360).
- D-glycero-beta-D-manno-Heptose 1-phosphate => ADP-D-glycero-beta-D-manno-heptose. ATP + D-glycero-beta-D-manno-Heptose 1-phosphate <=> Diphosphate + ADP-D-glycero-beta-D-manno-heptose (R05644, EC 2.7.7.70). Catalysed by D-glycero-beta-D-manno-heptose 1-phosphate adenylyltransferase: rfaE2 (D3A95_06240).
- UDP-glucuronate => UDP-D-xylose. UDP-glucuronate <=> UDP-D-xylose + CO2 (R01384, EC 4.1.1.35). Catalysed by UDP-glucuronate decarboxylase: D3A95_01855.
- UDP-N-acetyl-alpha-D-glucosamine <=> UDP-N-acetyl-D-mannosamine (R00420, EC 5.1.3.14). Catalysed by UDP-N-acetylglucosamine 2-epimerase (non-hydrolysing): wecB (D3A95_08060).
- UDP-glucose <=> UDP-alpha-D-galactose (R00291, EC 5.1.3.2). Catalysed by UDP-glucose 4-epimerase: galE (D3A95_07430).
- alpha-D-Glucose 6-phosphate <=> D-Fructose 6-phosphate (R13199, EC 5.3.1.9). Catalysed by glucose-6-phosphate isomerase: D3A95_11510.
- UDP-glucose => UDP-6-sulfoquinovose. UDP-glucose + Sulfite <=> UDP-6-sulfoquinovose + H2O (R05775, EC 3.13.1.1). Catalysed by UDP-sulfoquinovose synthase: D3A95_09035.

Name of this pathway: Biosynthesis of nucleotide sugars - Thermosynechococcus sichuanensis
KEGG pathway tsq01250
Class: Pathway map

[Modules complete in this genome]
- UDP-Glc biosynthesis, Glc => UDP-Glc (M00549)
- dTDP-L-Rha biosynthesis, Glc-1P => dTDP-L-Rha (M00793)
- UDP-GlcNAc biosynthesis, prokaryotes, Fru-6P => UDP-GlcNAc (M00909)
- UDP-MurNAc biosynthesis, Fru-6P => UDP-MurNAc (M00995)
- GDP-L-Fuc biosynthesis, GDP-Man => GDP-L-Fuc (M01016)
- GDP-Man biosynthesis, Fru-6P => GDP-Man (M01000)
